AGORA 1.03 Escherichia sp. 3_2_53FAA: Biotin metabolism
Organism: Escherichia sp. 3_2_53FAA
19 reactions and 12 genes.

- L-alanine + H+ + Pimeloyl-CoA <-> 8-Amino-7-oxononanoate + CO2 + CoA in the cytosol. 8-amino-7-oxononanoate synthase (EC 2.3.1.47), encoded by 469598.5.peg.245.
- 8-Amino-7-oxononanoate + S-Adenosyl-L-methionine <-> S-Adenosyl-4-methylthio-2-oxobutanoate + 7,8-Diaminononanoate in the cytosol. adenosylmethionine-8-amino-7-oxononanoate transaminase (EC 2.6.1.62), encoded by 469598.5.peg.247.
- ATP + CO2 + 7,8-Diaminononanoate -> ADP + Dethiobiotin + 3 H+ + phosphate in the cytosol. dethiobiotin synthase (EC 6.3.3.3), encoded by 469598.5.peg.1852 and 469598.5.peg.243.
- S-Adenosyl-L-methionine + Dethiobiotin + Sulfur -> Biotin + 5-Deoxyadenosine + H+ + L-methionine in the cytosol. Biotin synthase (EC 2.8.1.6), encoded by 469598.5.peg.246.
- L-alanine + H+ + Pimeloyl-ACP <-> 8-Amino-7-oxononanoate + acyl carrier protein + CO2 in the cytosol. 8-amino-7-oxononanoate synthase (pimeloyl-ACP) (EC 2.3.1.47), encoded by 469598.5.peg.1240 or 469598.5.peg.245.
- Biotinyl-5-AMP + Diphosphate -> ATP + Biotin + H+ in the cytosol. biotin-[acetyl-CoA-carboxylase] ligase, irreversible, encoded by 469598.5.peg.4830.
- d-biotin d-sulfoxide + H+ + NADH -> Biotin + H2O + NAD+ in the cytosol. Biotin sulfoxide reductase, encoded by 469598.5.peg.4356.
- d-biotin d-sulfoxide + H+ + NADPH -> Biotin + H2O + NADP+ in the cytosol. Biotin sulfoxide reductase (EC 1.-.-.-), encoded by 469598.5.peg.4356.
- Holocarboxylase (biotin covalent bound to Lys residue of apoC) + ATP + Bicarbonate -> ADP + Carboxybiotin-carboxyl-carrier protein + H+ + phosphate in the cytosol. biotin-carboxyl-carrier-protein:carbon-dioxide ligase (ADP-forming), encoded by 469598.5.peg.4830 and 469598.5.peg.968 and 469598.5.peg.969.
- S-Adenosyl-L-methionine + Malonyl-CoA -> S-Adenosyl-L-homocysteine + Malonyl-CoA methyl ester in the cytosol. Malonyl-CoA methyltransferase BioC, no gene assigned.
- H+ + Malonyl-[acyl-carrier protein] + Malonyl-CoA methyl ester -> 3-ketoglutaryl-ACP methyl ester + CO2 + CoA in the cytosol. Malonyl-CoA condensation catalyzed by FabH, encoded by 469598.5.peg.244.
- 3-ketoglutaryl-ACP methyl ester + H+ + NADPH -> 3-hydroxyglutaryl-ACP methyl ester + NADP+ in the cytosol. 3-ketoacyl-ACP-reductase (FabG), encoded by 469598.5.peg.244.
- 3-hydroxyglutaryl-ACP methyl ester -> Enoylglutaryl-ACP methyl ester + H2O in the cytosol. 3-hydroxyacyl-ACP-dehydratase (FabZ), encoded by 469598.5.peg.244.
- Enoylglutaryl-ACP methyl ester + H+ + NADPH -> Glutaryl-ACP methyl ester + NADP+ in the cytosol. Enoyl-ACP-reductase (FabI), encoded by 469598.5.peg.244.
- Glutaryl-ACP methyl ester + H+ + Malonyl-[acyl-carrier protein] -> 3-ketopimeloyl-ACP methyl ester + acyl carrier protein + CO2 in the cytosol. Glutaryl-ACP condensation catalyzed by FabB or FabF, encoded by 469598.5.peg.244.
- 3-ketopimeloyl-ACP methyl ester + H+ + NADPH -> 3-hydroxypimeloyl-ACP methyl ester + NADP+ in the cytosol. 3-ketoacyl-ACP-reductase (FabG), encoded by 469598.5.peg.244.
- 3-hydroxypimeloyl-ACP methyl ester -> Enoylpimeloyl-ACP methyl ester + H2O in the cytosol. 3-hydroxyacyl-ACP-dehydratase (FabZ), encoded by 469598.5.peg.244.
- Enoylpimeloyl-ACP methyl ester + H+ + NADPH -> NADP+ + Pimeloyl-ACP methyl ester in the cytosol. Enoyl-ACP-reductase (FabI), encoded by 469598.5.peg.244.
- H2O + Pimeloyl-ACP methyl ester -> H+ + methanol + Pimeloyl-ACP in the cytosol. Cleavage of ester from pimeloyl-ACP methyl ester (BioH), encoded by 469598.5.peg.4187.